AGORA2 Salmonella enterica subsp enterica serovar Enteritidis str 648900 1 16: Beta-alanine metabolism
Organism: Salmonella enterica subsp enterica serovar Enteritidis str 648900 1 16
9 reactions and 18 genes.

1. 1, 3-Diaminopropane:Oxygen Oxidoreductase (Deaminating)
   trimethylenediaminium + H2O + O2 → beta-Aminopropion aldehyde + Hydrogen peroxide + Ammonium  (cytosol)
   Genes: WP_001094307.1

2. Beta-Aminopropion Aldehyde:NAD+ Oxidoreductase
   beta-Aminopropion aldehyde + H2O + NAD+ → beta-alanine + 2 H+ + NADH  (cytosol)
   Genes: WP_000183988.1 or WP_001286397.1 or SEEE0116_RS45715 or WP_000153505.1 or WP_001097684.1

3. beta-Alanyl-N(pai)-methyl-L-histidine hydrolase
   Anserine + H2O ⇌ 3-Methylhistidine + beta-alanine  (cytosol)
   Genes: WP_000444529.1

4. N-(D-1-carboxyethyl)-beta-alanine:NAD+ oxidoreductase(beta-alanine-forming)
   beta-Alanopine + H2O + NAD+ ⇌ beta-alanine + H+ + NADH + Pyruvate  (cytosol)
   Genes: WP_000624379.1 or SEEE0116_RS29615

5. N-Acetyl-beta-alanine amidohydrolase
   H2O + N-Acetyl-beta-alanine ⇌ Acetate + beta-alanine  (cytosol)
   Genes: SEEE0116_RS34635 or WP_000271186.1

6. Aminobutyraldehyde Dehydrogenase, EC 1.2.1.-, 1.2.1.19, 1.2.1.3
   4-Aminobutanal + H2O + NAD+ → 4-Aminobutanoate + 2 H+ + NADH  (cytosol)
   Genes: (WP_001286397.1 or SEEE0116_RS45715 or WP_000183988.1 or WP_001097684.1 or WP_000153505.1) or SEEE0116_RS44370 or (WP_001289141.1 or WP_000799940.1 or SEEE0116_RS41845)

7. 4-Aminobutyraldehyde:nad[c]+ oxidoreductase, EC 1.2.1.3
   4-Aminobutanal + H2O + NADP+ ⇌ 4-Aminobutanoate + 2 H+ + NADPH  (cytosol)
   Genes: WP_001097684.1 or WP_000153505.1 or WP_001286397.1 or SEEE0116_RS45715 or WP_000183988.1

8. Aspartate 1-Decarboxylase, EC 4.1.1.11, 4.1.1.15
   L-aspartate + H+ → beta-alanine + CO2  (cytosol)
   Genes: 984222.3.1124.peg

9. beta-Alanyl-CoA cmmonia-lyase
   beta-Alanyl-CoA ⇌ H+ + Ammonium + acryloyl-CoA(4-)  (cytosol)
   Genes: WP_001230062.1 or SEEE0116_RS40720

Genes: WP_001094307.1, WP_001286397.1, SEEE0116_RS45715, WP_000183988.1, WP_001097684.1, WP_000153505.1, SEEE0116_RS44370, WP_001289141.1, WP_000799940.1, SEEE0116_RS41845, 984222.3.1124.peg, WP_001230062.1, SEEE0116_RS40720, WP_000444529.1, WP_000624379.1, SEEE0116_RS29615, SEEE0116_RS34635, WP_000271186.1